Cardiolipin Biosynthesis CL(10:0/10:0/i-16:0/18:2(9Z,11Z)) (PW177468)

Organism: Homo sapiens
Category: Metabolic

Summary
Cardiolipin (CL) is an important component of the inner mitochondrial membrane where it constitutes about 20% of the total lipid composition. It is essential for the optimal function of numerous enzymes that are involved in mitochondrial energy metabolism (Wikipedia). Cardiolipin biosynthesis occurs mainly in the mitochondria, but there also exists an alternative synthesis route for CDP-diacylglycerol that takes place in the endoplasmic reticulum. This second route may supplement this pathway. All membrane-localized enzymes are coloured dark green in the image. First, dihydroxyacetone phosphate (or glycerone phosphate) from glycolysis is used by the cytosolic enzyme glycerol-3-phosphate dehydrogenase [NAD(+)] to synthesize sn-glycerol 3-phosphate. Second, the mitochondrial outer membrane enzyme glycerol-3-phosphate acyltransferase esterifies an acyl-group to the sn-1 position of sn-glycerol 3-phosphate to form 1-acyl-sn-glycerol 3-phosphate (lysophosphatidic acid or LPA). Third, the enzyme 1-acyl-sn-glycerol-3-phosphate acyltransferase converts LPA into phosphatidic acid (PA or 1,2-diacyl-sn-glycerol 3-phosphate) by esterifying an acyl-group to the sn-2 position of the glycerol backbone. PA is then transferred to the inner mitochondrial membrane to continue cardiolipin synthesis. Fourth, magnesium-dependent phosphatidate cytidylyltransferase catalyzes the conversion of PA into CDP-diacylglycerol. Fifth, CDP-diacylglycerol--glycerol-3-phosphate 3-phosphatidyltransferase synthesizes phosphatidylglycerophosphate (PGP). Sixth, phosphatidylglycerophosphatase and protein-tyrosine phosphatase dephosphorylates PGP to form phosphatidylglycerol (PG). Last, cardiolipin synthase catalyzes the synthesis of cardiolipin by transferring a phosphatidyl group from a second CDP-diacylglycerol to PG. It requires a divalent metal cation cofactor.

Proteins
Glycerol-3-phosphate dehydrogenase [NAD(+)], cytoplasmic (GPD1, P21695); 1-Acyl-sn-glycerol-3-phosphate acyltransferase epsilon (AGPAT5, Q9NUQ2); Phosphatidate cytidylyltransferase 2 (CDS2, O95674); CDP-diacylglycerol--glycerol-3-phosphate 3-phosphatidyltransferase, mitochondrial (PGS1, Q32NB8); Phosphatidylglycerophosphatase and protein-tyrosine phosphatase 1 (PTPMT1, Q8WUK0); Cardiolipin synthase (CRLS1, Q9UJA2); Glycerol-3-phosphate acyltransferase

Genes in the diagram
GPAM

Metabolites
CDP-DG(10:0/10:0); CDP-DG(i-16:0/18:2(9Z,11Z)); Coenzyme A; Cytidine monophosphate; Cytidine triphosphate; Decanoyl-CoA; Dihydroxyacetone phosphate; Glycerol 3-phosphate; Hydrogen Ion; LysoPA(10:0/0:0); NAD; NADH; PA(10:0/10:0); PG(16:0/16:0); PGP(10:0/10:0); Phosphate; Pyrophosphate; Water

Reactions among these elements
1. Dihydroxyacetone phosphate + NADH => Glycerol 3-phosphate + NAD; enzyme: Glycerol-3-phosphate dehydrogenase [NAD(+)], cytoplasmic (GPD1)
2. Decanoyl-CoA + Glycerol 3-phosphate => Coenzyme A + LysoPA(10:0/0:0); enzyme: Glycerol-3-phosphate acyltransferase (GPAM), glycerol-3-phosphate acyltransferase
3. LysoPA(10:0/0:0) + Decanoyl-CoA => Coenzyme A + PA(10:0/10:0); enzyme: 1-Acyl-sn-glycerol-3-phosphate acyltransferase epsilon

References
PMID 16678169, PMID 21173190, PMID 22409430, PMID 18238778, PMID 16460752